GCF_001718795.1 (allons42/eBiota): Propanoate metabolism
Organism: an organism or community that the file does not name
3 reactions and 6 genes.
The model file names no subsystems; reactions are grouped by the subsystem or pathway that their identifiers have in BiGG, VMH, KEGG or MetaCyc, so a group may be only a fragment of its pathway.

1. Acetyl-CoA synthase (propionate) (ACS2), EC 6.2.1.17
   ATP + Coenzyme A + Propionate (n-C3:0) → AMP + Propanoyl-CoA + Diphosphate  (cytosol)
   Genes: WP_040140633.1 or WP_069241261.1

2. Propionyl-CoA carboxylase (PPCOAC), EC 6.4.1.3
   ATP + Bicarbonate + Propanoyl-CoA → ADP + H+ + (S)-Methylmalonyl-CoA + Phosphate  (cytosol)
   Genes: WP_040138679.1

3. (S)-Methylmalonate semialdehyde:NAD+ oxidoreductase (CoA-propanoylating) (MMTSAO), EC 1.2.1.27
   Coenzyme A + Nicotinamide adenine dinucleotide + (S)-Methylmalonate semialdehyde → CO2 + Nicotinamide adenine dinucleotide - reduced + Propanoyl-CoA  (cytosol)
   Genes: WP_040139744.1 or WP_040140630.1 or WP_040143991.1